# Biosynthesis of secondary metabolites - Zeus faber (John dory)
KEGG pathway zfa01110
Organism: Zeus faber (John dory) (Eukaryotes > Animals > Fishes > Zeiformes)
Genes are placed on KEGG's reference pathway by orthology. The organism may not use every step.
Only part of this genome's gene assignments is listed here.
Class: Pathway map

[C10-C20 isoprenoid biosynthesis, non-plant eukaryotes (module M00367, complete in this genome)]
1. Dimethylallyl diphosphate + Isopentenyl diphosphate <=> Geranyl diphosphate. Dimethylallyl diphosphate + Isopentenyl diphosphate <=> Diphosphate + Geranyl diphosphate (R01658, EC 2.5.1.1). Catalysed by geranylgeranyl diphosphate synthase, type III: ggps1 (307241933).
2. Geranyl diphosphate + Isopentenyl diphosphate <=> trans,trans-Farnesyl diphosphate. Geranyl diphosphate + Isopentenyl diphosphate <=> Diphosphate + trans,trans-Farnesyl diphosphate (R02003, EC 2.5.1.10). Catalysed by geranylgeranyl diphosphate synthase, type III: ggps1.
3. trans,trans-Farnesyl diphosphate + Isopentenyl diphosphate <=> Geranylgeranyl diphosphate. trans,trans-Farnesyl diphosphate + Isopentenyl diphosphate <=> Diphosphate + Geranylgeranyl diphosphate (R02061, EC 2.5.1.29). Catalysed by geranylgeranyl diphosphate synthase, type III: ggps1.

[Further reactions]
4,4-Dimethyl-5alpha-cholesta-8,14,24-trien-3beta-ol <=> 14-Demethyllanosterol. 14-Demethyllanosterol + NADP+ <=> 4,4-Dimethyl-5alpha-cholesta-8,14,24-trien-3beta-ol + NADPH + H+ (R05639, EC 1.3.1.70). Catalysed by Delta14-sterol reductase (lamin-B receptor): lbr (307248045).
14-Demethyllanosterol <=> 4alpha-Methylzymosterol-4-carboxylate. 14-Demethyllanosterol + 6 Ferrocytochrome b5 + 3 Oxygen + 6 H+ <=> 4alpha-Methylzymosterol-4-carboxylate + 6 Ferricytochrome b5 + 4 H2O (R07509, EC 1.14.18.9). Catalysed by methylsterol monooxygenase: msmo1 (307229150).
4alpha-Methylzymosterol <=> 4alpha-Carboxy-5alpha-cholesta-8,24-dien-3beta-ol. 4alpha-Methylzymosterol + 6 Ferrocytochrome b5 + 3 Oxygen + 6 H+ <=> 4alpha-Carboxy-5alpha-cholesta-8,24-dien-3beta-ol + 6 Ferricytochrome b5 + 4 H2O (R12403, EC 1.14.18.9). Catalysed by methylsterol monooxygenase: msmo1.
OPC8-CoA <=> trans-2-Enoyl-OPC8-CoA. OPC8-CoA + FAD <=> trans-2-Enoyl-OPC8-CoA + FADH2 (R07888, EC 1.3.3.6). Catalysed by acyl-CoA oxidase: acox1 (307229646).
OPC6-CoA <=> trans-2-Enoyl-OPC6-CoA. OPC6-CoA + FAD <=> trans-2-Enoyl-OPC6-CoA + FADH2 (R07892, EC 1.3.3.6). Catalysed by acyl-CoA oxidase: acox1.
OPC4-CoA <=> trans-2-Enoyl-OPC4-CoA. OPC4-CoA + FAD <=> trans-2-Enoyl-OPC4-CoA + FADH2 (R07896, EC 1.3.3.6). Catalysed by acyl-CoA oxidase: acox1.
Acetyl-CoA <=> Acetoacetyl-CoA. 2 Acetyl-CoA <=> CoA + Acetoacetyl-CoA (R00238, EC 2.3.1.16). Catalysed by acetyl-CoA acyltransferase 2: acaa2 (307232887).
(R)-Mevalonate <=> (R)-5-Phosphomevalonate. ATP + (R)-Mevalonate <=> ADP + (R)-5-Phosphomevalonate (R02245, EC 2.7.1.36). Catalysed by mevalonate kinase: mvk (307232721).
L-Glutamate <=> L-Glutamyl-tRNA(Glu). tRNA(Glu) + L-Glutamate + ATP <=> L-Glutamyl-tRNA(Glu) + Diphosphate + AMP (R05578, EC 6.1.1.17). Catalysed by glutamyl-tRNA synthetase: ears2 (307229809).
Hydroxypyruvate <=> D-Glycerate. D-Glycerate + NAD+ <=> Hydroxypyruvate + NADH + H+ (R01388, EC 1.1.1.81). Catalysed by glyoxylate/hydroxypyruvate reductase: grhprb (307229309), grhpra (307236057).
Hydroxypyruvate <=> D-Glycerate. D-Glycerate + NADP+ <=> Hydroxypyruvate + NADPH + H+ (R01392, EC 1.1.1.79, 1.1.1.81). Catalysed by glyoxylate/hydroxypyruvate reductase: grhprb, grhpra.
Glycine <=> Ammonia. Glycine + Tetrahydrofolate + NAD+ <=> 5,10-Methylenetetrahydrofolate + Ammonia + CO2 + NADH + H+ (R01221, EC 1.4.1.27). Catalysed by dihydrolipoyl dehydrogenase: dld (307232123); glycine cleavage system T protein (aminomethyltransferase): amt (307241800).
L-Methionine <=> S-Adenosyl-L-methionine. Orthophosphate + Diphosphate + S-Adenosyl-L-methionine <=> ATP + L-Methionine + H2O (R00177, EC 2.5.1.6). Catalysed by S-adenosylmethionine synthetase: mat2ab (307232783), mat2b (307239720), mat1a (307242504), mat2al (307243213), mat2aa (307243473), LOC307245806 (307245806).
Citrate <=> cis-Aconitate. Citrate <=> cis-Aconitate + H2O (R01325, EC 4.2.1.3). Catalysed by aconitate hydratase: LOC307236790 (307236790), aco2 (307246141), aco1 (307247560).
cis-Aconitate <=> Isocitrate. Isocitrate <=> cis-Aconitate + H2O (R01900, EC 4.2.1.3). Catalysed by aconitate hydratase: LOC307236790, aco2, aco1.
L-Glutamine <=> Carbamoyl phosphate. 2 ATP + L-Glutamine + HCO3- + H2O <=> 2 ADP + Orthophosphate + L-Glutamate + Carbamoyl phosphate (R00575, EC 6.3.5.5). Catalysed by carbamoyl-phosphate synthase / aspartate carbamoyltransferase / dihydroorotase: cad (307247872).
L-Citrulline <=> N-(L-Arginino)succinate. ATP + L-Citrulline + L-Aspartate <=> AMP + Diphosphate + N-(L-Arginino)succinate (R01954, EC 6.3.4.5). Catalysed by argininosuccinate synthase: ass1 (307243551).
Acetyl-CoA <=> Malonyl-CoA. ATP + Acetyl-CoA + HCO3- <=> ADP + Orthophosphate + Malonyl-CoA (R00742, EC 6.4.1.2). Catalysed by acetyl-CoA carboxylase / biotin carboxylase 2: acacb (307232709).
Acetaldehyde <=> Acetate. Acetaldehyde + NAD+ + H2O <=> Acetate + NADH + H+ (R00710, EC 1.2.1.3). Catalysed by aldehyde dehydrogenase family 9 member A1: aldh9a1a.1 (307231209), aldh9a1b (307237598).
Acetate <=> Acetyl-CoA. ATP + Acetate + CoA <=> AMP + Diphosphate + Acetyl-CoA (R00235, EC 6.2.1.1). Catalysed by acetyl-CoA synthetase: acss2l (307238021), acss2 (307241362), acss1 (307241881).
Propanoyl-CoA + Acetyl-CoA <=> 2-Methylacetoacetyl-CoA. Propanoyl-CoA + Acetyl-CoA <=> CoA + 2-Methylacetoacetyl-CoA (R00927, EC 2.3.1.16). Catalysed by acetyl-CoA acyltransferase 2: acaa2.
Pyruvate <=> Phosphoenolpyruvate. ATP + Pyruvate <=> ADP + Phosphoenolpyruvate (R00200, EC 2.7.1.40). Catalysed by pyruvate kinase: pkma (307228192), pkmb (307231541).
Pyruvate <=> Acetyl-CoA. Pyruvate + CoA + NAD+ <=> Acetyl-CoA + CO2 + NADH + H+ (R00209, EC 1.2.1.104). Catalysed by dihydrolipoyl dehydrogenase: dld.
Sinapyl alcohol <=> Syringyl lignin (R03919, EC 1.11.1.7). Catalysed by peroxiredoxin 6: prdx6 (307229523), LOC307238548 (307238548).
Dopamine <=> 3,4-Dihydroxyphenylacetaldehyde. Dopamine + H2O + Oxygen <=> 3,4-Dihydroxyphenylacetaldehyde + Ammonia + Hydrogen peroxide (R04300, EC 1.4.3.21). Catalysed by primary-amine oxidase: LOC307236392 (307236392), LOC307236947 (307236947).
Coniferyl alcohol <=> Guaiacyl lignin (R02596, EC 1.11.1.7). Catalysed by peroxiredoxin 6: prdx6, LOC307238548.
4-Coumaryl alcohol <=> p-Hydroxyphenyl lignin (R04007, EC 1.11.1.7). Catalysed by peroxiredoxin 6: prdx6, LOC307238548.
2-Oxoglutarate <=> Succinyl-CoA. 2-Oxoglutarate + CoA + NAD+ <=> Succinyl-CoA + CO2 + NADH + H+ (R08549, EC 1.2.1.105). Catalysed by dihydrolipoyl dehydrogenase: dld.
L-Serine <=> O-Phospho-L-serine. O-Phospho-L-serine + H2O <=> L-Serine + Orthophosphate (R00582, EC 3.1.3.3). Catalysed by phosphoserine phosphatase: psph (307235456).
L-Serine <=> L-Cysteine. L-Serine + Hydrogen sulfide <=> L-Cysteine + H2O (R00891, EC 4.2.1.22). Catalysed by cystathionine beta-synthase: cbsa (307227373), cbsb (307243694).
L-Serine <=> L-Cystathionine. L-Serine + L-Homocysteine <=> L-Cystathionine + H2O (R01290, EC 4.2.1.22). Catalysed by cystathionine beta-synthase: cbsa, cbsb.
L-Cystathionine <=> L-Homocysteine. L-Cystathionine + H2O <=> L-Homocysteine + Ammonia + Pyruvate (R01286, EC 4.4.1.13). Catalysed by kynurenine---oxoglutarate transaminase / cysteine-S-conjugate beta-lyase / glutamine---phenylpyruvate transaminase: LOC307231317 (307231317), kyat1 (307243134), LOC307243231 (307243231).
L-Homocysteine <=> L-Methionine. Betaine + L-Homocysteine <=> N,N-Dimethylglycine + L-Methionine (R02821, EC 2.1.1.5). Catalysed by betaine-homocysteine S-methyltransferase: LOC307232231 (307232231), LOC307232418 (307232418), LOC307233028 (307233028), LOC307242893 (307242893).
L-Homocysteine <=> L-Methionine. S-Methyl-L-methionine + L-Homocysteine <=> 2 L-Methionine (R11063, EC 2.1.1.10). Catalysed by homocysteine S-methyltransferase: LOC307237079 (307237079).
2-Phospho-D-glycerate <=> 3-Phospho-D-glycerate (R01518, EC 5.4.2.11). Catalysed by 2,3-bisphosphoglycerate-dependent phosphoglycerate mutase: pgam1b (307228719), LOC307242312 (307242312), pgam2 (307243312); bisphosphoglycerate/phosphoglycerate mutase: bpgm (307231408).
Ammonia <=> L-Glutamine. L-Glutamine + H2O <=> L-Glutamate + Ammonia (R00256, EC 6.3.5.5). Catalysed by carbamoyl-phosphate synthase / aspartate carbamoyltransferase / dihydroorotase: cad.
ATP + Glycerone <=> ADP + Glycerone phosphate (R01011, EC 2.7.1.29). Catalysed by triose/dihydroxyacetone kinase / FAD-AMP lyase (cyclizing): tkfc (307247239).
Links 1-Acylglycerol and Glycerol. 1-Acylglycerol + H2O <=> Glycerol + Fatty acid (R01351, EC 3.1.1.23). Catalysed by abhydrolase domain-containing protein 16A: abhd16a (307233956).
Links D-Glyceraldehyde and D-Glycerate. D-Glyceraldehyde + NAD+ + H2O <=> D-Glycerate + NADH + H+ (R01752, EC 1.2.1.3). Catalysed by aldehyde dehydrogenase family 9 member A1: aldh9a1a.1, aldh9a1b.
Links Triacylglycerol and 1,2-Diacyl-sn-glycerol. Triacylglycerol + H2O <=> 1,2-Diacyl-sn-glycerol + Fatty acid (R02250, EC 3.1.1.3). Catalysed by patatin-like phospholipase domain-containing protein 3: pnpla3 (307246519); patatin-like phospholipase domain-containing protein 2: pnpla2 (307231702); endothelial lipase: lipg (307232543).
1,2-Diacyl-sn-glycerol <=> Phosphatidate. Phosphatidate + H2O <=> 1,2-Diacyl-sn-glycerol + Orthophosphate (R02239, EC 3.1.3.4). Catalysed by phospholipid phosphatase: LOC307228739 (307228739), LOC307232429 (307232429), ppap2d (307236566), LOC307238435 (307238435), LOC307238813 (307238813), plpp3 (307239181), plpp2b (307239438), plpp1a (307243131); phosphatidate phosphatase LPIN: lpin1a (307228012), lpin2 (307237653), LOC307247931 (307247931).
Phosphatidylethanolamine <=> Phosphatidate. Phosphatidylethanolamine + H2O <=> Ethanolamine + Phosphatidate (R02051, EC 3.1.4.4). Catalysed by phospholipase D3/4: pld3 (307234555).
Phosphatidylcholine <=> Phosphatidate. Phosphatidylcholine + H2O <=> Phosphatidate + Choline (R01310, EC 3.1.4.4). Catalysed by phospholipase D3/4: pld3.
Phosphatidate <=> 1-Acyl-sn-glycerol 3-phosphate. Phosphatidate + CoA <=> 1-Acyl-sn-glycerol 3-phosphate + Acyl-CoA (R02241, EC 2.3.1.51). Catalysed by lysocardiolipin and lysophospholipid acyltransferase: lclat1 (307238738); lysophosphatidic acid acyltransferase / lysophosphatidylinositol acyltransferase: LOC307244246 (307244246).
Phosphatidylcholine <=> (9Z,12Z,15Z)-Octadecatrienoic acid. Phosphatidylcholine + H2O <=> 1-Acyl-sn-glycero-3-phosphocholine + (9Z,12Z,15Z)-Octadecatrienoic acid (R07859, EC 3.1.1.4). Catalysed by secretory phospholipase A2: pla2g12a (307229205), pla2g10 (307236912); cytosolic phospholipase A2: pla2g4ab (307229021); calcium-independent phospholipase A2: pla2g6 (307228836).
Phosphatidylethanolamine <=> 1,2-Diacyl-sn-glycerol. Phosphatidylethanolamine + H2O <=> 1,2-Diacyl-sn-glycerol + Ethanolamine phosphate (R02052, EC 3.1.4.62). Catalysed by sphingomyelin synthase / ceramide phosphoethanolamine synthase / phosphatidylethanolamine phospholipase C: sgms2a (307228980), LOC307241946 (307241946), sgms2b (307247416); ceramide phosphoethanolamine synthase / phosphatidylethanolamine phospholipase C: LOC307241885 (307241885), samd8 (307245864).
N-Methylputrescine <=> 1-Methylpyrrolinium. N-Methylputrescine + Oxygen + H+ <=> 1-Methylpyrrolinium + Hydrogen peroxide + Ammonia (R04027, EC 1.4.3.21). Catalysed by primary-amine oxidase: LOC307236392, LOC307236947.
2-Polyprenyl-3-methyl-6-methoxy-1,4-benzoquinone <=> 2-Polyprenyl-3-methyl-5-hydroxy-6-methoxy-1,4-benzoquinone. 2-Polyprenyl-3-methyl-6-methoxy-1,4-benzoquinone + NADH + Oxygen <=> 2-Polyprenyl-3-methyl-5-hydroxy-6-methoxy-1,4-benzoquinone + NAD+ + H2O (R13408, EC 1.14.13.253). Catalysed by 3-demethoxyubiquinone 3-hydroxylase (NADH): coq7 (307228675).
D-Glyceraldehyde 3-phosphate <=> Glycerone phosphate (R01015, EC 5.3.1.1). Catalysed by triosephosphate isomerase (TIM): tpi1b (307233968).
2-Oxoadipate <=> Glutaryl-CoA. 2-Oxoadipate + CoA + NAD+ <=> Glutaryl-CoA + CO2 + NADH + H+ (R01933, EC 1.2.1.-). Catalysed by dihydrolipoyl dehydrogenase: dld.
L-Arginine <=> L-Citrulline. 2 L-Arginine + 4 Oxygen + 3 NADPH + 3 H+ <=> 2 Nitric oxide + 2 L-Citrulline + 3 NADP+ + 4 H2O (R00557, EC 1.14.13.39). Catalysed by nitric-oxide synthase, brain: nos1 (307233252).
Propanoyl-CoA <=> (S)-Methylmalonyl-CoA. ATP + Propanoyl-CoA + HCO3- <=> ADP + Orthophosphate + (S)-Methylmalonyl-CoA (R01859, EC 6.4.1.3). Catalysed by propionyl-CoA carboxylase beta subunit: pccb (307239278).
(S)-Malate <=> Fumarate. (S)-Malate <=> Fumarate + H2O (R01082, EC 4.2.1.2). Catalysed by fumarate hydratase, class II: fh (307245368).
D-Glucose 1-phosphate <=> alpha-D-Glucose 6-phosphate (R00959, EC 5.4.2.2). Catalysed by phosphoglucomutase: pgm1 (307238131), LOC307238367 (307238367).
6-Phospho-D-gluconate <=> D-Ribulose 5-phosphate. 6-Phospho-D-gluconate + NADP+ <=> D-Ribulose 5-phosphate + CO2 + NADPH + H+ (R01528, EC 1.1.1.44). Catalysed by 6-phosphogluconate dehydrogenase: pgd (307240969).
6-Phospho-D-gluconate <=> D-Ribulose 5-phosphate. 6-Phospho-D-gluconate + NAD+ <=> D-Ribulose 5-phosphate + CO2 + NADH + H+ (R10221, EC 1.1.1.343). Catalysed by 6-phosphogluconate dehydrogenase: pgd.
D-Glucose 1-phosphate <=> D-Glucose 6-phosphate (R08639, EC 5.4.2.2). Catalysed by phosphoglucomutase: pgm1, LOC307238367.
D-Glucose 6-phosphate <=> D-Glucose. ATP + D-Glucose <=> ADP + D-Glucose 6-phosphate (R00299, EC 2.7.1.1). Catalysed by hexokinase: LOC307227806 (307227806), hk1 (307228273), LOC307229244 (307229244), hk2 (307232527).
D-Glucose 6-phosphate <=> D-Glucose. D-Glucose 6-phosphate + H2O <=> D-Glucose + Orthophosphate (R00303, EC 3.1.3.9). Catalysed by glucose-6-phosphatase: g6pc3 (307245476), g6pc1a.2 (307245518).
D-Glucose 6-phosphate <=> 1D-myo-Inositol 3-phosphate (R07324, EC 5.5.1.4). Catalysed by myo-inositol-1-phosphate synthase: LOC307238675 (307238675).
1D-myo-Inositol 3-phosphate <=> myo-Inositol. 1D-myo-Inositol 3-phosphate + H2O <=> myo-Inositol + Orthophosphate (R01187, EC 3.1.3.25). Catalysed by myo-inositol-1(or 4)-monophosphatase: LOC307238236 (307238236), LOC307244810 (307244810), LOC307244811 (307244811).
Succinate <=> Succinyl-CoA. GTP + Succinate + CoA <=> GDP + Orthophosphate + Succinyl-CoA (R00432, EC 6.2.1.4). Catalysed by succinyl-CoA synthetase alpha subunit: suclg1 (307229796); succinyl-CoA synthetase beta subunit: suclg2 (307230944), sucla2 (307244164).
Succinate <=> Succinyl-CoA. ITP + Succinate + CoA <=> IDP + Orthophosphate + Succinyl-CoA (R00727, EC 6.2.1.4). Catalysed by succinyl-CoA synthetase alpha subunit: suclg1; succinyl-CoA synthetase beta subunit: suclg2, sucla2.
Cadaverine <=> 5-Aminopentanal. Cadaverine + H2O + Oxygen <=> 5-Aminopentanal + Ammonia + Hydrogen peroxide (R06740, EC 1.4.3.21). Catalysed by primary-amine oxidase: LOC307236392, LOC307236947.
Xanthosine 5'-phosphate <=> Xanthine. Xanthosine 5'-phosphate + Diphosphate <=> Xanthine + 5-Phospho-alpha-D-ribose 1-diphosphate (R02142, EC 2.4.2.8). Catalysed by hypoxanthine phosphoribosyltransferase: hprt1l (307231555), hprt1 (307235641).
Xanthosine 5'-phosphate <=> Xanthosine. Xanthosine 5'-phosphate + H2O <=> Xanthosine + Orthophosphate (R02719, EC 3.1.3.5). Catalysed by 5'-nucleotidase: nt5c2b (307229196), LOC307238891 (307238891), nt5c1aa (307241451), nt5c2a (307241872), nt5c2l1 (307243113), nt5m (307245449), nt5c1bb (307246143).
Ethanol <=> Acetaldehyde. Ethanol + NADP+ <=> Acetaldehyde + NADPH + H+ (R00746, EC 1.1.1.2). Catalysed by alcohol dehydrogenase (NADP+): akr1a1a (307233026), akr1a1b (307236931).
Butanoyl-CoA <=> Crotonoyl-CoA. Butanoyl-CoA + FAD <=> FADH2 + Crotonoyl-CoA (R01175, EC 1.3.3.6). Catalysed by acyl-CoA oxidase: acox1.
alpha-D-Glucose <=> beta-D-Glucose (R01602, EC 5.1.3.3). Catalysed by aldose 1-epimerase: galm (307242326).
beta-D-Glucose <=> beta-D-Glucose 6-phosphate. ATP + beta-D-Glucose <=> ADP + beta-D-Glucose 6-phosphate (R01600, EC 2.7.1.1). Catalysed by hexokinase: LOC307227806, hk1, LOC307229244, hk2.
alpha-D-Glucose <=> alpha-D-Glucose 6-phosphate. ATP + alpha-D-Glucose <=> ADP + alpha-D-Glucose 6-phosphate (R01786, EC 2.7.1.1). Catalysed by hexokinase: LOC307227806, hk1, LOC307229244, hk2.
(S)-3-Hydroxybutanoyl-CoA <=> Acetoacetyl-CoA. (S)-3-Hydroxybutanoyl-CoA + NAD+ <=> Acetoacetyl-CoA + NADH + H+ (R01975, EC 1.1.1.35). Catalysed by enoyl-CoA hydratase / 3-hydroxyacyl-CoA dehydrogenase / 3,2-trans-enoyl-CoA isomerase: ehhadh (307244528).
(S)-3-Hydroxybutanoyl-CoA <=> Crotonoyl-CoA. (S)-3-Hydroxybutanoyl-CoA <=> Crotonoyl-CoA + H2O (R03026, EC 4.2.1.17). Catalysed by enoyl-CoA hydratase / 3-hydroxyacyl-CoA dehydrogenase / 3,2-trans-enoyl-CoA isomerase: ehhadh.
5-Phosphoribosylamine <=> 5'-Phosphoribosylglycinamide. ATP + 5-Phosphoribosylamine + Glycine <=> ADP + Orthophosphate + 5'-Phosphoribosylglycinamide (R04144, EC 6.3.4.13). Catalysed by phosphoribosylamine--glycine ligase / phosphoribosylglycinamide formyltransferase / phosphoribosylformylglycinamidine cyclo-ligase: gart (307248247).
5'-Phosphoribosylglycinamide <=> 5'-Phosphoribosyl-N-formylglycinamide. 10-Formyltetrahydrofolate + 5'-Phosphoribosylglycinamide <=> Tetrahydrofolate + 5'-Phosphoribosyl-N-formylglycinamide (R04325, EC 2.1.2.2). Catalysed by phosphoribosylamine--glycine ligase / phosphoribosylglycinamide formyltransferase / phosphoribosylformylglycinamidine cyclo-ligase: gart.
5'-Phosphoribosyl-N-formylglycinamide <=> 2-(Formamido)-N1-(5'-phosphoribosyl)acetamidine. ATP + 5'-Phosphoribosyl-N-formylglycinamide + L-Glutamine + H2O <=> ADP + Orthophosphate + 2-(Formamido)-N1-(5'-phosphoribosyl)acetamidine + L-Glutamate (R04463, EC 6.3.5.3). Catalysed by phosphoribosylformylglycinamidine synthase: pfas (307229583).
2-(Formamido)-N1-(5'-phosphoribosyl)acetamidine <=> Aminoimidazole ribotide. ATP + 2-(Formamido)-N1-(5'-phosphoribosyl)acetamidine <=> ADP + Orthophosphate + Aminoimidazole ribotide (R04208, EC 6.3.3.1). Catalysed by phosphoribosylamine--glycine ligase / phosphoribosylglycinamide formyltransferase / phosphoribosylformylglycinamidine cyclo-ligase: gart.
(2S,3S)-3-Hydroxy-2-methylbutanoyl-CoA <=> 2-Methylacetoacetyl-CoA. (2S,3S)-3-Hydroxy-2-methylbutanoyl-CoA + NAD+ <=> 2-Methylacetoacetyl-CoA + NADH + H+ (R04203, EC 1.1.1.35). Catalysed by enoyl-CoA hydratase / 3-hydroxyacyl-CoA dehydrogenase / 3,2-trans-enoyl-CoA isomerase: ehhadh.
(2S,3S)-3-Hydroxy-2-methylbutanoyl-CoA <=> 2-Methylbut-2-enoyl-CoA. (2S,3S)-3-Hydroxy-2-methylbutanoyl-CoA <=> 2-Methylbut-2-enoyl-CoA + H2O (R04204, EC 4.2.1.17). Catalysed by enoyl-CoA hydratase / 3-hydroxyacyl-CoA dehydrogenase / 3,2-trans-enoyl-CoA isomerase: ehhadh.
1,7-Dimethylxanthine <=> 1,7-Dimethyluric acid. 1,7-Dimethylxanthine + Oxygen + H2O <=> 1,7-Dimethyluric acid + Hydrogen peroxide (R07977, EC 1.17.3.2). Catalysed by xanthine dehydrogenase/oxidase: xdh (307247696).
D-Fructose <=> D-Fructose 6-phosphate. ATP + D-Fructose <=> ADP + D-Fructose 6-phosphate (R00760, EC 2.7.1.1). Catalysed by hexokinase: LOC307227806, hk1, LOC307229244, hk2.
(S)-3-Methyl-2-oxopentanoic acid + Enzyme N6-(lipoyl)lysine <=> [Dihydrolipoyllysine-residue (2-methylpropanoyl)transferase] S-(2-methylbutanoyl)dihydrolipoyllysine + CO2 (R04225, EC 1.2.4.4). Catalysed by 2-oxoisovalerate dehydrogenase E1 component subunit alpha: bckdha (307234504).
Enzyme N6-(dihydrolipoyl)lysine + NAD+ <=> Enzyme N6-(lipoyl)lysine + NADH + H+ (R07618, EC 1.8.1.4). Catalysed by dihydrolipoyl dehydrogenase: dld.

[Modules complete in this genome]
C10-C20 isoprenoid biosynthesis, non-plant eukaryotes (M00367)
